Skeletal Muscle ['T1(81461)'] (ACabbia/tissueModels-distance): Glycosylphosphatidylinositol (GPI)-anchor biosynthesis
Organism: an organism or community that the file does not name
20 reactions and 18 genes.
The model file names no subsystems; reactions are grouped by the subsystem or pathway that their identifiers have in BiGG, VMH, KEGG or MetaCyc, so a group may be only a fragment of its pathway.

1. GlcN-acylPI mannosyltransferase, endoplasmic reticulum
   dolichyl D-mannosyl phosphate + N-acetyl-D-glucosaminylphosphatidylinositol => dolichyl phosphate(2-) + 2 proton + mannosyl-glucosaminyl-acylphosphatidylinositiol (H2)  (endoplasmic reticulum)

2. H2 phosphoethanolaminyl transferase, endoplasmic reticulum
   mannosyl-glucosaminyl-acylphosphatidylinositiol (H2) + phosphatidylethanolamine => diglyceride + phosphoethanolaminyl-mannosyl-glucosylaminyl-acylphosphatidylinositol (H5)  (endoplasmic reticulum)
   Genes: HGNC:8967

3. H5 mannosyltransferase, endoplasmic reticulum
   dolichyl D-mannosyl phosphate + phosphoethanolaminyl-mannosyl-glucosylaminyl-acylphosphatidylinositol (H5) => dolichyl phosphate(2-) + 2 proton + (mannosyl),(phosphoethanolaminyl)-mannosyl-glucosylaminyl-acylphosphatidylinositol (B)  (endoplasmic reticulum)

4. B mannosyltransferase, endoplasmic reticulum
   dolichyl D-mannosyl phosphate + (mannosyl),(phosphoethanolaminyl)-mannosyl-glucosylaminyl-acylphosphatidylinositol (B) => dolichyl phosphate(2-) + 2 proton + (dimannosyl),(phosphoethanolaminyl)-mannosyl-glucosylaminyl-acylphosphatidylinositol (H6)  (endoplasmic reticulum)

5. H6 phosphoethanolaminyl transferase, endoplasmic reticulum
   (dimannosyl),(phosphoethanolaminyl)-mannosyl-glucosylaminyl-acylphosphatidylinositol (H6) + phosphatidylethanolamine => diglyceride + (phosphoethanolaminyl-dimannosyl),(phosphoethanolaminyl)-mannosyl-glucosaminyl-acylphosphatidylinositol (H7)  (endoplasmic reticulum)
   Genes: HGNC:23215 and HGNC:8962

6. H7 transamidase, endoplasmic reticulum
   (phosphoethanolaminyl-dimannosyl),(phosphoethanolaminyl)-mannosyl-glucosaminyl-acylphosphatidylinositol (H7) + acyl-GPI => (phosphoethanolaminyl-dimannosyl),(phosphoethanolaminyl)-mannosyl-glucosaminyl-acylphosphatidylinositol + glycophosphatidylinositol (GPI) signal sequence (C-terminal peptide)  (endoplasmic reticulum)
   Genes: HGNC:14937 and HGNC:14938 and HGNC:15791 and HGNC:4446 and HGNC:8965

7. glycophosphatidylinositol (GPI) deacylase, endoplasmic reticulum
   (phosphoethanolaminyl-dimannosyl),(phosphoethanolaminyl)-mannosyl-glucosaminyl-acylphosphatidylinositol + water => deacylated-(phosphoethanolaminyl-dimannosyl),(phosphoethanolaminyl)-mannosyl-glucosaminyl-acylphosphatidylinositol + proton + palmitate  (endoplasmic reticulum)
   Genes: HGNC:25712

8. H2 mannosyltransferase, endoplasmic reticulum
   dolichyl D-mannosyl phosphate + mannosyl-glucosaminyl-acylphosphatidylinositiol (H2) => dolichyl phosphate(2-) + 2 proton + dimannosyl-glucosaminyl-acylphosphatidylinositol (H3)  (endoplasmic reticulum)

9. H3 phosphoethanolaminyl transferase, endoplasmic reticulum
   dimannosyl-glucosaminyl-acylphosphatidylinositol (H3) + phosphatidylethanolamine => diglyceride + (mannosyl),(phosphoethanolaminyl)-mannosyl-glucosylaminyl-acylphosphatidylinositol (B)  (endoplasmic reticulum)
   Genes: HGNC:8967

10. H3 mannosyltransferase, endoplasmic reticulum
   dolichyl D-mannosyl phosphate + dimannosyl-glucosaminyl-acylphosphatidylinositol (H3) => dolichyl phosphate(2-) + 2 proton + trimannosyl-glucosaminyl-acylphosphatidylinositol (H4)  (endoplasmic reticulum)

11. H4 phosphoethanolaminyl transferase, endoplasmic reticulum
   trimannosyl-glucosaminyl-acylphosphatidylinositol (H4) + phosphatidylethanolamine => diglyceride + phosphoethanolaminyl-trimannosyl-glucosaminyl-acylphosphatidylinositol (H6)  (endoplasmic reticulum)
   Genes: HGNC:23215 and HGNC:8962

12. H6 phosphoethanolaminyl transferase, endoplasmic reticulum
   phosphoethanolaminyl-trimannosyl-glucosaminyl-acylphosphatidylinositol (H6) + phosphatidylethanolamine => diglyceride + (phosphoethanolaminyl-mannosyl),(phosphoethanolaminyl)-dimannosyl-glucosaminyl-acylphosphatidylinositol (H7)  (endoplasmic reticulum)
   Genes: HGNC:25985 and HGNC:8962

13. H7 phosphoethanolaminyl transferase, endoplasmic reticulum
   (phosphoethanolaminyl-mannosyl),(phosphoethanolaminyl)-dimannosyl-glucosaminyl-acylphosphatidylinositol (H7) + phosphatidylethanolamine => diglyceride + {[PE-Man-],[PE-]Man},{PE-}Man-GlcN-acylPI  (endoplasmic reticulum)
   Genes: HGNC:8967

14. H8 transamidase, endoplasmic reticulum
   {[PE-Man-],[PE-]Man},{PE-}Man-GlcN-acylPI + acyl-GPI => {[(Prot-PE-Man),(PE)-Man],[PE]}-Man-GlcN-acylPI + glycophosphatidylinositol (GPI) signal sequence (C-terminal peptide)  (endoplasmic reticulum)
   Genes: HGNC:14937 and HGNC:14938 and HGNC:15791 and HGNC:4446 and HGNC:8965

15. glycophosphatidylinositol (GPI) deacylase, endoplasmic reticulum
   {[(Prot-PE-Man),(PE)-Man],[PE]}-Man-GlcN-acylPI + water => deacylated-glycophosphatidylinositol (GPI)-anchored protein + proton + palmitate  (endoplasmic reticulum)
   Genes: HGNC:25712

16. H6 phosphoethanolaminyl transferase, endoplasmic reticulum
   phosphoethanolaminyl-trimannosyl-glucosaminyl-acylphosphatidylinositol (H6) + phosphatidylethanolamine => diglyceride + (phosphoethanolaminyl-dimannosyl),(phosphoethanolaminyl)-mannosyl-glucosaminyl-acylphosphatidylinositol (H7)  (endoplasmic reticulum)
   Genes: HGNC:8967

17. H4 phosphoethanolaminyl transferase, endoplasmic reticulum
   trimannosyl-glucosaminyl-acylphosphatidylinositol (H4) + phosphatidylethanolamine => diglyceride + (dimannosyl),(phosphoethanolaminyl)-mannosyl-glucosylaminyl-acylphosphatidylinositol (H6)  (endoplasmic reticulum)
   Genes: HGNC:8967

18. phosphatidylinositol N-acetylglucosaminyltransferase
   1-phosphatidyl-1D-myo-inositol(1-) + UDP-N-acetyl-alpha-D-glucosamine(2-) => 6-(N-acetyl-alpha-D-glucosaminyl)-1-phosphatidyl-1D-myo-inositol(1-) + proton + UDP(3-)  (cytoplasm)
   Genes: HGNC:14135 and HGNC:3006 and HGNC:3046 and HGNC:8957 and HGNC:8960 and HGNC:8964

19. N-acetylglucosaminylphosphatidylinositol deacetylase, EC 3.5.1.89
   6-(N-acetyl-alpha-D-glucosaminyl)-1-phosphatidyl-1D-myo-inositol(1-) + water => acetate + 6-(alpha-D-glucosaminyl)-1-phosphatidyl-1D-myo-inositol  (cytoplasm)
   Genes: HGNC:8966

20. glucosaminylphosphatidyl inositol acetyltransferase
   6-(alpha-D-glucosaminyl)-1-phosphatidyl-1D-myo-inositol + palmitoyl-CoA(4-) => coenzyme A(4-) + N-acetyl-D-glucosaminylphosphatidylinositol  (cytoplasm)
   Genes: HGNC:23213